Pathway: O-Antigen repeat unit biosynthesis - Yersinia pseudotuberculosis MD67
KEGG pathway ypu00542
Organism: Yersinia pseudotuberculosis MD67 (Prokaryotes > Bacteria > Enterobacteria > Yersinia)
The steps and any description are KEGG's general ones. This genome's genes are matched to them by orthology.
Class: Metabolism > Glycan biosynthesis and metabolism

O-antigen is a repetitive glycan polymer synthesized as the most variable part in the lipopolysaccharide (LPS) biosynthesis (map00541). Structural diversity of O-antigen repeat units results from genetic diversity as summarized here for completely sequenced Escherichia coli genomes, many of which are for pathogenic strains.

## Genes
* wecA (BZ21_3519): undecaprenyl-phosphate alpha-N-acetylglucosaminyl 1-phosphatetransferase [K02851; EC 2.7.8.33, 2.7.8.35]
